One subsystem of ecModel_batch (SysBioChalmers/EnzymeConstrained_humanModels), a genome-scale metabolic model of Homo sapiens: 547 reactions and 5 genes (part 1 of 4).

1. (arm)
   ATP + CoA + oleate -> pmet_HMR_2959  (endoplasmic reticulum)
   Genes: ACSL4 or ACSBG1 or ACSL3 or ACSL1

2. (No1)
   0.0095785 prot_O60488 [extracellular] + pmet_HMR_2959 [endoplasmic reticulum] -> AMP [endoplasmic reticulum] + oleoyl-CoA [endoplasmic reticulum] + PPi [endoplasmic reticulum]
   Genes: ACSL4

3. (No2)
   0.0095785 prot_Q96GR2 [extracellular] + pmet_HMR_2959 [endoplasmic reticulum] -> AMP [endoplasmic reticulum] + oleoyl-CoA [endoplasmic reticulum] + PPi [endoplasmic reticulum]
   Genes: ACSBG1

4. (No3)
   0.0095785 prot_O95573 [extracellular] + pmet_HMR_2959 [endoplasmic reticulum] -> AMP [endoplasmic reticulum] + oleoyl-CoA [endoplasmic reticulum] + PPi [endoplasmic reticulum]
   Genes: ACSL3

5. (No4)
   0.0095785 prot_P33121 [extracellular] + pmet_HMR_2959 [endoplasmic reticulum] -> AMP [endoplasmic reticulum] + oleoyl-CoA [endoplasmic reticulum] + PPi [endoplasmic reticulum]
   Genes: ACSL1

6. (arm)
   AMP + lauroyl-CoA + PPi -> pmet_HMR_2942  (endoplasmic reticulum)
   Genes: ACSL4 or ACSBG1 or ACSL3 or ACSL1

7. (No1)
   0.00023148 prot_O60488 [extracellular] + pmet_HMR_2942 [endoplasmic reticulum] -> ATP [endoplasmic reticulum] + CoA [endoplasmic reticulum] + lauric acid [endoplasmic reticulum]
   Genes: ACSL4

8. (reversible) (arm)
   ATP + CoA + lauric acid -> pmet_HMR_2942_REV  (endoplasmic reticulum)
   Genes: ACSL4 or ACSBG1 or ACSL3 or ACSL1

9. (reversible) (No1)
   0.0095785 prot_O60488 [extracellular] + pmet_HMR_2942_REV [endoplasmic reticulum] -> AMP [endoplasmic reticulum] + lauroyl-CoA [endoplasmic reticulum] + PPi [endoplasmic reticulum]
   Genes: ACSL4

10. (reversible) (No2)
   0.0095785 prot_Q96GR2 [extracellular] + pmet_HMR_2942_REV [endoplasmic reticulum] -> AMP [endoplasmic reticulum] + lauroyl-CoA [endoplasmic reticulum] + PPi [endoplasmic reticulum]
   Genes: ACSBG1

11. (reversible) (No3)
   0.0095785 prot_O95573 [extracellular] + pmet_HMR_2942_REV [endoplasmic reticulum] -> AMP [endoplasmic reticulum] + lauroyl-CoA [endoplasmic reticulum] + PPi [endoplasmic reticulum]
   Genes: ACSL3

12. (reversible) (No4)
   0.0095785 prot_P33121 [extracellular] + pmet_HMR_2942_REV [endoplasmic reticulum] -> AMP [endoplasmic reticulum] + lauroyl-CoA [endoplasmic reticulum] + PPi [endoplasmic reticulum]
   Genes: ACSL1

13. (No2)
   0.00023148 prot_Q96GR2 [extracellular] + pmet_HMR_2942 [endoplasmic reticulum] -> ATP [endoplasmic reticulum] + CoA [endoplasmic reticulum] + lauric acid [endoplasmic reticulum]
   Genes: ACSBG1

14. (No3)
   0.00023148 prot_O95573 [extracellular] + pmet_HMR_2942 [endoplasmic reticulum] -> ATP [endoplasmic reticulum] + CoA [endoplasmic reticulum] + lauric acid [endoplasmic reticulum]
   Genes: ACSL3

15. (No4)
   0.00023148 prot_P33121 [extracellular] + pmet_HMR_2942 [endoplasmic reticulum] -> ATP [endoplasmic reticulum] + CoA [endoplasmic reticulum] + lauric acid [endoplasmic reticulum]
   Genes: ACSL1

16. (arm)
   AMP + PPi + tridecanoyl-CoA -> pmet_HMR_2943  (endoplasmic reticulum)
   Genes: ACSL4 or ACSBG1 or ACSL3 or ACSL1

17. (No1)
   0.00023148 prot_O60488 [extracellular] + pmet_HMR_2943 [endoplasmic reticulum] -> ATP [endoplasmic reticulum] + CoA [endoplasmic reticulum] + tridecylic acid [endoplasmic reticulum]
   Genes: ACSL4

18. (reversible) (arm)
   ATP + CoA + tridecylic acid -> pmet_HMR_2943_REV  (endoplasmic reticulum)
   Genes: ACSL4 or ACSBG1 or ACSL3 or ACSL1

19. (reversible) (No1)
   0.0095785 prot_O60488 [extracellular] + pmet_HMR_2943_REV [endoplasmic reticulum] -> AMP [endoplasmic reticulum] + PPi [endoplasmic reticulum] + tridecanoyl-CoA [endoplasmic reticulum]
   Genes: ACSL4

20. (reversible) (No2)
   0.0095785 prot_Q96GR2 [extracellular] + pmet_HMR_2943_REV [endoplasmic reticulum] -> AMP [endoplasmic reticulum] + PPi [endoplasmic reticulum] + tridecanoyl-CoA [endoplasmic reticulum]
   Genes: ACSBG1

21. (reversible) (No3)
   0.0095785 prot_O95573 [extracellular] + pmet_HMR_2943_REV [endoplasmic reticulum] -> AMP [endoplasmic reticulum] + PPi [endoplasmic reticulum] + tridecanoyl-CoA [endoplasmic reticulum]
   Genes: ACSL3

22. (reversible) (No4)
   0.0095785 prot_P33121 [extracellular] + pmet_HMR_2943_REV [endoplasmic reticulum] -> AMP [endoplasmic reticulum] + PPi [endoplasmic reticulum] + tridecanoyl-CoA [endoplasmic reticulum]
   Genes: ACSL1

23. (No2)
   0.00023148 prot_Q96GR2 [extracellular] + pmet_HMR_2943 [endoplasmic reticulum] -> ATP [endoplasmic reticulum] + CoA [endoplasmic reticulum] + tridecylic acid [endoplasmic reticulum]
   Genes: ACSBG1

24. (No3)
   0.00023148 prot_O95573 [extracellular] + pmet_HMR_2943 [endoplasmic reticulum] -> ATP [endoplasmic reticulum] + CoA [endoplasmic reticulum] + tridecylic acid [endoplasmic reticulum]
   Genes: ACSL3

25. (No4)
   0.00023148 prot_P33121 [extracellular] + pmet_HMR_2943 [endoplasmic reticulum] -> ATP [endoplasmic reticulum] + CoA [endoplasmic reticulum] + tridecylic acid [endoplasmic reticulum]
   Genes: ACSL1

26. (arm)
   AMP + myristoyl-CoA + PPi -> pmet_HMR_2944  (endoplasmic reticulum)
   Genes: ACSL4 or ACSBG1 or ACSL3 or ACSL1

27. (No1)
   0.00023148 prot_O60488 [extracellular] + pmet_HMR_2944 [endoplasmic reticulum] -> ATP [endoplasmic reticulum] + CoA [endoplasmic reticulum] + myristic acid [endoplasmic reticulum]
   Genes: ACSL4

28. (reversible) (arm)
   ATP + CoA + myristic acid -> pmet_HMR_2944_REV  (endoplasmic reticulum)
   Genes: ACSL4 or ACSBG1 or ACSL3 or ACSL1

29. (reversible) (No1)
   0.0095785 prot_O60488 [extracellular] + pmet_HMR_2944_REV [endoplasmic reticulum] -> AMP [endoplasmic reticulum] + myristoyl-CoA [endoplasmic reticulum] + PPi [endoplasmic reticulum]
   Genes: ACSL4

30. (reversible) (No2)
   0.0095785 prot_Q96GR2 [extracellular] + pmet_HMR_2944_REV [endoplasmic reticulum] -> AMP [endoplasmic reticulum] + myristoyl-CoA [endoplasmic reticulum] + PPi [endoplasmic reticulum]
   Genes: ACSBG1

31. (reversible) (No3)
   0.0095785 prot_O95573 [extracellular] + pmet_HMR_2944_REV [endoplasmic reticulum] -> AMP [endoplasmic reticulum] + myristoyl-CoA [endoplasmic reticulum] + PPi [endoplasmic reticulum]
   Genes: ACSL3

32. (reversible) (No4)
   0.0095785 prot_P33121 [extracellular] + pmet_HMR_2944_REV [endoplasmic reticulum] -> AMP [endoplasmic reticulum] + myristoyl-CoA [endoplasmic reticulum] + PPi [endoplasmic reticulum]
   Genes: ACSL1

33. (No2)
   0.00023148 prot_Q96GR2 [extracellular] + pmet_HMR_2944 [endoplasmic reticulum] -> ATP [endoplasmic reticulum] + CoA [endoplasmic reticulum] + myristic acid [endoplasmic reticulum]
   Genes: ACSBG1

34. (No3)
   0.00023148 prot_O95573 [extracellular] + pmet_HMR_2944 [endoplasmic reticulum] -> ATP [endoplasmic reticulum] + CoA [endoplasmic reticulum] + myristic acid [endoplasmic reticulum]
   Genes: ACSL3

35. (No4)
   0.00023148 prot_P33121 [extracellular] + pmet_HMR_2944 [endoplasmic reticulum] -> ATP [endoplasmic reticulum] + CoA [endoplasmic reticulum] + myristic acid [endoplasmic reticulum]
   Genes: ACSL1

36. (arm)
   5-tetradecenoyl-CoA + AMP + PPi -> pmet_HMR_2945  (endoplasmic reticulum)
   Genes: ACSL4 or ACSBG1 or ACSL3 or ACSL1

37. (No1)
   0.00023148 prot_O60488 [extracellular] + pmet_HMR_2945 [endoplasmic reticulum] -> ATP [endoplasmic reticulum] + CoA [endoplasmic reticulum] + physeteric acid [endoplasmic reticulum]
   Genes: ACSL4

38. (reversible) (arm)
   ATP + CoA + physeteric acid -> pmet_HMR_2945_REV  (endoplasmic reticulum)
   Genes: ACSL4 or ACSBG1 or ACSL3 or ACSL1

39. (reversible) (No1)
   0.0095785 prot_O60488 [extracellular] + pmet_HMR_2945_REV [endoplasmic reticulum] -> 5-tetradecenoyl-CoA [endoplasmic reticulum] + AMP [endoplasmic reticulum] + PPi [endoplasmic reticulum]
   Genes: ACSL4

40. (reversible) (No2)
   0.0095785 prot_Q96GR2 [extracellular] + pmet_HMR_2945_REV [endoplasmic reticulum] -> 5-tetradecenoyl-CoA [endoplasmic reticulum] + AMP [endoplasmic reticulum] + PPi [endoplasmic reticulum]
   Genes: ACSBG1

41. (reversible) (No3)
   0.0095785 prot_O95573 [extracellular] + pmet_HMR_2945_REV [endoplasmic reticulum] -> 5-tetradecenoyl-CoA [endoplasmic reticulum] + AMP [endoplasmic reticulum] + PPi [endoplasmic reticulum]
   Genes: ACSL3

42. (reversible) (No4)
   0.0095785 prot_P33121 [extracellular] + pmet_HMR_2945_REV [endoplasmic reticulum] -> 5-tetradecenoyl-CoA [endoplasmic reticulum] + AMP [endoplasmic reticulum] + PPi [endoplasmic reticulum]
   Genes: ACSL1

43. (No2)
   0.00023148 prot_Q96GR2 [extracellular] + pmet_HMR_2945 [endoplasmic reticulum] -> ATP [endoplasmic reticulum] + CoA [endoplasmic reticulum] + physeteric acid [endoplasmic reticulum]
   Genes: ACSBG1

44. (No3)
   0.00023148 prot_O95573 [extracellular] + pmet_HMR_2945 [endoplasmic reticulum] -> ATP [endoplasmic reticulum] + CoA [endoplasmic reticulum] + physeteric acid [endoplasmic reticulum]
   Genes: ACSL3

45. (No4)
   0.00023148 prot_P33121 [extracellular] + pmet_HMR_2945 [endoplasmic reticulum] -> ATP [endoplasmic reticulum] + CoA [endoplasmic reticulum] + physeteric acid [endoplasmic reticulum]
   Genes: ACSL1

46. (arm)
   (9E)-tetradecenoic acid + ATP + CoA -> pmet_HMR_2946  (endoplasmic reticulum)
   Genes: ACSL4 or ACSBG1 or ACSL3 or ACSL1

47. (No1)
   0.0095785 prot_O60488 [extracellular] + pmet_HMR_2946 [endoplasmic reticulum] -> (9E)-tetradecenoyl-CoA [endoplasmic reticulum] + AMP [endoplasmic reticulum] + PPi [endoplasmic reticulum]
   Genes: ACSL4

48. (reversible) (arm)
   (9E)-tetradecenoyl-CoA + AMP + PPi -> pmet_HMR_2946_REV  (endoplasmic reticulum)
   Genes: ACSL4 or ACSBG1 or ACSL3 or ACSL1

49. (reversible) (No1)
   0.00023148 prot_O60488 [extracellular] + pmet_HMR_2946_REV [endoplasmic reticulum] -> (9E)-tetradecenoic acid [endoplasmic reticulum] + ATP [endoplasmic reticulum] + CoA [endoplasmic reticulum]
   Genes: ACSL4

50. (reversible) (No2)
   0.00023148 prot_Q96GR2 [extracellular] + pmet_HMR_2946_REV [endoplasmic reticulum] -> (9E)-tetradecenoic acid [endoplasmic reticulum] + ATP [endoplasmic reticulum] + CoA [endoplasmic reticulum]
   Genes: ACSBG1

51. (reversible) (No3)
   0.00023148 prot_O95573 [extracellular] + pmet_HMR_2946_REV [endoplasmic reticulum] -> (9E)-tetradecenoic acid [endoplasmic reticulum] + ATP [endoplasmic reticulum] + CoA [endoplasmic reticulum]
   Genes: ACSL3

52. (reversible) (No4)
   0.00023148 prot_P33121 [extracellular] + pmet_HMR_2946_REV [endoplasmic reticulum] -> (9E)-tetradecenoic acid [endoplasmic reticulum] + ATP [endoplasmic reticulum] + CoA [endoplasmic reticulum]
   Genes: ACSL1

53. (No2)
   0.0095785 prot_Q96GR2 [extracellular] + pmet_HMR_2946 [endoplasmic reticulum] -> (9E)-tetradecenoyl-CoA [endoplasmic reticulum] + AMP [endoplasmic reticulum] + PPi [endoplasmic reticulum]
   Genes: ACSBG1

54. (No3)
   0.0095785 prot_O95573 [extracellular] + pmet_HMR_2946 [endoplasmic reticulum] -> (9E)-tetradecenoyl-CoA [endoplasmic reticulum] + AMP [endoplasmic reticulum] + PPi [endoplasmic reticulum]
   Genes: ACSL3

55. (No4)
   0.0095785 prot_P33121 [extracellular] + pmet_HMR_2946 [endoplasmic reticulum] -> (9E)-tetradecenoyl-CoA [endoplasmic reticulum] + AMP [endoplasmic reticulum] + PPi [endoplasmic reticulum]
   Genes: ACSL1

56. (arm)
   (7Z)-tetradecenoic acid + ATP + CoA -> pmet_HMR_2947  (endoplasmic reticulum)
   Genes: ACSL4 or ACSBG1 or ACSL3 or ACSL1

57. (No1)
   0.0095785 prot_O60488 [extracellular] + pmet_HMR_2947 [endoplasmic reticulum] -> (7Z)-tetradecenoyl-CoA [endoplasmic reticulum] + AMP [endoplasmic reticulum] + PPi [endoplasmic reticulum]
   Genes: ACSL4

58. (reversible) (arm)
   (7Z)-tetradecenoyl-CoA + AMP + PPi -> pmet_HMR_2947_REV  (endoplasmic reticulum)
   Genes: ACSL4 or ACSBG1 or ACSL3 or ACSL1

59. (reversible) (No1)
   0.00023148 prot_O60488 [extracellular] + pmet_HMR_2947_REV [endoplasmic reticulum] -> (7Z)-tetradecenoic acid [endoplasmic reticulum] + ATP [endoplasmic reticulum] + CoA [endoplasmic reticulum]
   Genes: ACSL4

60. (reversible) (No2)
   0.00023148 prot_Q96GR2 [extracellular] + pmet_HMR_2947_REV [endoplasmic reticulum] -> (7Z)-tetradecenoic acid [endoplasmic reticulum] + ATP [endoplasmic reticulum] + CoA [endoplasmic reticulum]
   Genes: ACSBG1

61. (reversible) (No3)
   0.00023148 prot_O95573 [extracellular] + pmet_HMR_2947_REV [endoplasmic reticulum] -> (7Z)-tetradecenoic acid [endoplasmic reticulum] + ATP [endoplasmic reticulum] + CoA [endoplasmic reticulum]
   Genes: ACSL3

62. (reversible) (No4)
   0.00023148 prot_P33121 [extracellular] + pmet_HMR_2947_REV [endoplasmic reticulum] -> (7Z)-tetradecenoic acid [endoplasmic reticulum] + ATP [endoplasmic reticulum] + CoA [endoplasmic reticulum]
   Genes: ACSL1

63. (No2)
   0.0095785 prot_Q96GR2 [extracellular] + pmet_HMR_2947 [endoplasmic reticulum] -> (7Z)-tetradecenoyl-CoA [endoplasmic reticulum] + AMP [endoplasmic reticulum] + PPi [endoplasmic reticulum]
   Genes: ACSBG1

64. (No3)
   0.0095785 prot_O95573 [extracellular] + pmet_HMR_2947 [endoplasmic reticulum] -> (7Z)-tetradecenoyl-CoA [endoplasmic reticulum] + AMP [endoplasmic reticulum] + PPi [endoplasmic reticulum]
   Genes: ACSL3

65. (No4)
   0.0095785 prot_P33121 [extracellular] + pmet_HMR_2947 [endoplasmic reticulum] -> (7Z)-tetradecenoyl-CoA [endoplasmic reticulum] + AMP [endoplasmic reticulum] + PPi [endoplasmic reticulum]
   Genes: ACSL1

66. (arm)
   AMP + pentadecanoyl-CoA + PPi -> pmet_HMR_2948  (endoplasmic reticulum)
   Genes: ACSL4 or ACSBG1 or ACSL3 or ACSL1

67. (No1)
   0.00023148 prot_O60488 [extracellular] + pmet_HMR_2948 [endoplasmic reticulum] -> ATP [endoplasmic reticulum] + CoA [endoplasmic reticulum] + pentadecylic acid [endoplasmic reticulum]
   Genes: ACSL4

68. (reversible) (arm)
   ATP + CoA + pentadecylic acid -> pmet_HMR_2948_REV  (endoplasmic reticulum)
   Genes: ACSL4 or ACSBG1 or ACSL3 or ACSL1

69. (reversible) (No1)
   0.0095785 prot_O60488 [extracellular] + pmet_HMR_2948_REV [endoplasmic reticulum] -> AMP [endoplasmic reticulum] + pentadecanoyl-CoA [endoplasmic reticulum] + PPi [endoplasmic reticulum]
   Genes: ACSL4

70. (reversible) (No2)
   0.0095785 prot_Q96GR2 [extracellular] + pmet_HMR_2948_REV [endoplasmic reticulum] -> AMP [endoplasmic reticulum] + pentadecanoyl-CoA [endoplasmic reticulum] + PPi [endoplasmic reticulum]
   Genes: ACSBG1

71. (reversible) (No3)
   0.0095785 prot_O95573 [extracellular] + pmet_HMR_2948_REV [endoplasmic reticulum] -> AMP [endoplasmic reticulum] + pentadecanoyl-CoA [endoplasmic reticulum] + PPi [endoplasmic reticulum]
   Genes: ACSL3

72. (reversible) (No4)
   0.0095785 prot_P33121 [extracellular] + pmet_HMR_2948_REV [endoplasmic reticulum] -> AMP [endoplasmic reticulum] + pentadecanoyl-CoA [endoplasmic reticulum] + PPi [endoplasmic reticulum]
   Genes: ACSL1

73. (No2)
   0.00023148 prot_Q96GR2 [extracellular] + pmet_HMR_2948 [endoplasmic reticulum] -> ATP [endoplasmic reticulum] + CoA [endoplasmic reticulum] + pentadecylic acid [endoplasmic reticulum]
   Genes: ACSBG1

74. (No3)
   0.00023148 prot_O95573 [extracellular] + pmet_HMR_2948 [endoplasmic reticulum] -> ATP [endoplasmic reticulum] + CoA [endoplasmic reticulum] + pentadecylic acid [endoplasmic reticulum]
   Genes: ACSL3

75. (No4)
   0.00023148 prot_P33121 [extracellular] + pmet_HMR_2948 [endoplasmic reticulum] -> ATP [endoplasmic reticulum] + CoA [endoplasmic reticulum] + pentadecylic acid [endoplasmic reticulum]
   Genes: ACSL1

76. (arm)
   AMP + palmitoyl-CoA + PPi -> pmet_HMR_2949  (endoplasmic reticulum)
   Genes: ACSL4 or ACSBG1 or ACSL3 or ACSL1

77. (No1)
   0.00023148 prot_O60488 [extracellular] + pmet_HMR_2949 [endoplasmic reticulum] -> ATP [endoplasmic reticulum] + CoA [endoplasmic reticulum] + palmitate [endoplasmic reticulum]
   Genes: ACSL4

78. (reversible) (arm)
   ATP + CoA + palmitate -> pmet_HMR_2949_REV  (endoplasmic reticulum)
   Genes: ACSL4 or ACSBG1 or ACSL3 or ACSL1

79. (reversible) (No1)
   0.0095785 prot_O60488 [extracellular] + pmet_HMR_2949_REV [endoplasmic reticulum] -> AMP [endoplasmic reticulum] + palmitoyl-CoA [endoplasmic reticulum] + PPi [endoplasmic reticulum]
   Genes: ACSL4

80. (reversible) (No2)
   0.0095785 prot_Q96GR2 [extracellular] + pmet_HMR_2949_REV [endoplasmic reticulum] -> AMP [endoplasmic reticulum] + palmitoyl-CoA [endoplasmic reticulum] + PPi [endoplasmic reticulum]
   Genes: ACSBG1

81. (reversible) (No3)
   0.0095785 prot_O95573 [extracellular] + pmet_HMR_2949_REV [endoplasmic reticulum] -> AMP [endoplasmic reticulum] + palmitoyl-CoA [endoplasmic reticulum] + PPi [endoplasmic reticulum]
   Genes: ACSL3

82. (reversible) (No4)
   0.0095785 prot_P33121 [extracellular] + pmet_HMR_2949_REV [endoplasmic reticulum] -> AMP [endoplasmic reticulum] + palmitoyl-CoA [endoplasmic reticulum] + PPi [endoplasmic reticulum]
   Genes: ACSL1

83. (No2)
   0.00023148 prot_Q96GR2 [extracellular] + pmet_HMR_2949 [endoplasmic reticulum] -> ATP [endoplasmic reticulum] + CoA [endoplasmic reticulum] + palmitate [endoplasmic reticulum]
   Genes: ACSBG1

84. (No3)
   0.00023148 prot_O95573 [extracellular] + pmet_HMR_2949 [endoplasmic reticulum] -> ATP [endoplasmic reticulum] + CoA [endoplasmic reticulum] + palmitate [endoplasmic reticulum]
   Genes: ACSL3

85. (No4)
   0.00023148 prot_P33121 [extracellular] + pmet_HMR_2949 [endoplasmic reticulum] -> ATP [endoplasmic reticulum] + CoA [endoplasmic reticulum] + palmitate [endoplasmic reticulum]
   Genes: ACSL1

86. (arm)
   7-hexadecenoyl-CoA + AMP + PPi -> pmet_HMR_2951  (endoplasmic reticulum)
   Genes: ACSL4 or ACSBG1 or ACSL3 or ACSL1

87. (No1)
   0.00023148 prot_O60488 [extracellular] + pmet_HMR_2951 [endoplasmic reticulum] -> 7-palmitoleic acid [endoplasmic reticulum] + ATP [endoplasmic reticulum] + CoA [endoplasmic reticulum]
   Genes: ACSL4

88. (reversible) (arm)
   7-palmitoleic acid + ATP + CoA -> pmet_HMR_2951_REV  (endoplasmic reticulum)
   Genes: ACSL4 or ACSBG1 or ACSL3 or ACSL1

89. (reversible) (No1)
   0.0095785 prot_O60488 [extracellular] + pmet_HMR_2951_REV [endoplasmic reticulum] -> 7-hexadecenoyl-CoA [endoplasmic reticulum] + AMP [endoplasmic reticulum] + PPi [endoplasmic reticulum]
   Genes: ACSL4

90. (reversible) (No2)
   0.0095785 prot_Q96GR2 [extracellular] + pmet_HMR_2951_REV [endoplasmic reticulum] -> 7-hexadecenoyl-CoA [endoplasmic reticulum] + AMP [endoplasmic reticulum] + PPi [endoplasmic reticulum]
   Genes: ACSBG1

91. (reversible) (No3)
   0.0095785 prot_O95573 [extracellular] + pmet_HMR_2951_REV [endoplasmic reticulum] -> 7-hexadecenoyl-CoA [endoplasmic reticulum] + AMP [endoplasmic reticulum] + PPi [endoplasmic reticulum]
   Genes: ACSL3

92. (reversible) (No4)
   0.0095785 prot_P33121 [extracellular] + pmet_HMR_2951_REV [endoplasmic reticulum] -> 7-hexadecenoyl-CoA [endoplasmic reticulum] + AMP [endoplasmic reticulum] + PPi [endoplasmic reticulum]
   Genes: ACSL1

93. (No2)
   0.00023148 prot_Q96GR2 [extracellular] + pmet_HMR_2951 [endoplasmic reticulum] -> 7-palmitoleic acid [endoplasmic reticulum] + ATP [endoplasmic reticulum] + CoA [endoplasmic reticulum]
   Genes: ACSBG1

94. (No3)
   0.00023148 prot_O95573 [extracellular] + pmet_HMR_2951 [endoplasmic reticulum] -> 7-palmitoleic acid [endoplasmic reticulum] + ATP [endoplasmic reticulum] + CoA [endoplasmic reticulum]
   Genes: ACSL3

95. (No4)
   0.00023148 prot_P33121 [extracellular] + pmet_HMR_2951 [endoplasmic reticulum] -> 7-palmitoleic acid [endoplasmic reticulum] + ATP [endoplasmic reticulum] + CoA [endoplasmic reticulum]
   Genes: ACSL1

96. (arm)
   AMP + palmitoleoyl-CoA + PPi -> pmet_HMR_2952  (endoplasmic reticulum)
   Genes: ACSL4 or ACSBG1 or ACSL3 or ACSL1

97. (No1)
   0.00023148 prot_O60488 [extracellular] + pmet_HMR_2952 [endoplasmic reticulum] -> ATP [endoplasmic reticulum] + CoA [endoplasmic reticulum] + palmitolate [endoplasmic reticulum]
   Genes: ACSL4

98. (reversible) (arm)
   ATP + CoA + palmitolate -> pmet_HMR_2952_REV  (endoplasmic reticulum)
   Genes: ACSL4 or ACSBG1 or ACSL3 or ACSL1

99. (reversible) (No1)
   0.0095785 prot_O60488 [extracellular] + pmet_HMR_2952_REV [endoplasmic reticulum] -> AMP [endoplasmic reticulum] + palmitoleoyl-CoA [endoplasmic reticulum] + PPi [endoplasmic reticulum]
   Genes: ACSL4

100. (reversible) (No2)
   0.0095785 prot_Q96GR2 [extracellular] + pmet_HMR_2952_REV [endoplasmic reticulum] -> AMP [endoplasmic reticulum] + palmitoleoyl-CoA [endoplasmic reticulum] + PPi [endoplasmic reticulum]
   Genes: ACSBG1

101. (reversible) (No3)
   0.0095785 prot_O95573 [extracellular] + pmet_HMR_2952_REV [endoplasmic reticulum] -> AMP [endoplasmic reticulum] + palmitoleoyl-CoA [endoplasmic reticulum] + PPi [endoplasmic reticulum]
   Genes: ACSL3

102. (reversible) (No4)
   0.0095785 prot_P33121 [extracellular] + pmet_HMR_2952_REV [endoplasmic reticulum] -> AMP [endoplasmic reticulum] + palmitoleoyl-CoA [endoplasmic reticulum] + PPi [endoplasmic reticulum]
   Genes: ACSL1

103. (No2)
   0.00023148 prot_Q96GR2 [extracellular] + pmet_HMR_2952 [endoplasmic reticulum] -> ATP [endoplasmic reticulum] + CoA [endoplasmic reticulum] + palmitolate [endoplasmic reticulum]
   Genes: ACSBG1

104. (No3)
   0.00023148 prot_O95573 [extracellular] + pmet_HMR_2952 [endoplasmic reticulum] -> ATP [endoplasmic reticulum] + CoA [endoplasmic reticulum] + palmitolate [endoplasmic reticulum]
   Genes: ACSL3

105. (No4)
   0.00023148 prot_P33121 [extracellular] + pmet_HMR_2952 [endoplasmic reticulum] -> ATP [endoplasmic reticulum] + CoA [endoplasmic reticulum] + palmitolate [endoplasmic reticulum]
   Genes: ACSL1

106. (arm)
   AMP + heptadecanoyl-CoA + PPi -> pmet_HMR_2954  (endoplasmic reticulum)
   Genes: ACSL4 or ACSBG1 or ACSL3 or ACSL1

107. (No1)
   0.00023148 prot_O60488 [extracellular] + pmet_HMR_2954 [endoplasmic reticulum] -> ATP [endoplasmic reticulum] + CoA [endoplasmic reticulum] + margaric acid [endoplasmic reticulum]
   Genes: ACSL4

108. (reversible) (arm)
   ATP + CoA + margaric acid -> pmet_HMR_2954_REV  (endoplasmic reticulum)
   Genes: ACSL4 or ACSBG1 or ACSL3 or ACSL1

109. (reversible) (No1)
   0.0095785 prot_O60488 [extracellular] + pmet_HMR_2954_REV [endoplasmic reticulum] -> AMP [endoplasmic reticulum] + heptadecanoyl-CoA [endoplasmic reticulum] + PPi [endoplasmic reticulum]
   Genes: ACSL4

110. (reversible) (No2)
   0.0095785 prot_Q96GR2 [extracellular] + pmet_HMR_2954_REV [endoplasmic reticulum] -> AMP [endoplasmic reticulum] + heptadecanoyl-CoA [endoplasmic reticulum] + PPi [endoplasmic reticulum]
   Genes: ACSBG1

111. (reversible) (No3)
   0.0095785 prot_O95573 [extracellular] + pmet_HMR_2954_REV [endoplasmic reticulum] -> AMP [endoplasmic reticulum] + heptadecanoyl-CoA [endoplasmic reticulum] + PPi [endoplasmic reticulum]
   Genes: ACSL3

112. (reversible) (No4)
   0.0095785 prot_P33121 [extracellular] + pmet_HMR_2954_REV [endoplasmic reticulum] -> AMP [endoplasmic reticulum] + heptadecanoyl-CoA [endoplasmic reticulum] + PPi [endoplasmic reticulum]
   Genes: ACSL1

113. (No2)
   0.00023148 prot_Q96GR2 [extracellular] + pmet_HMR_2954 [endoplasmic reticulum] -> ATP [endoplasmic reticulum] + CoA [endoplasmic reticulum] + margaric acid [endoplasmic reticulum]
   Genes: ACSBG1

114. (No3)
   0.00023148 prot_O95573 [extracellular] + pmet_HMR_2954 [endoplasmic reticulum] -> ATP [endoplasmic reticulum] + CoA [endoplasmic reticulum] + margaric acid [endoplasmic reticulum]
   Genes: ACSL3

115. (No4)
   0.00023148 prot_P33121 [extracellular] + pmet_HMR_2954 [endoplasmic reticulum] -> ATP [endoplasmic reticulum] + CoA [endoplasmic reticulum] + margaric acid [endoplasmic reticulum]
   Genes: ACSL1

116. (arm)
   (10Z)-heptadecenoic acid + ATP + CoA -> pmet_HMR_2955  (endoplasmic reticulum)
   Genes: ACSL4 or ACSBG1 or ACSL3 or ACSL1

117. (No1)
   0.0095785 prot_O60488 [extracellular] + pmet_HMR_2955 [endoplasmic reticulum] -> (10Z)-heptadecenoyl-CoA [endoplasmic reticulum] + AMP [endoplasmic reticulum] + PPi [endoplasmic reticulum]
   Genes: ACSL4

118. (reversible) (arm)
   (10Z)-heptadecenoyl-CoA + AMP + PPi -> pmet_HMR_2955_REV  (endoplasmic reticulum)
   Genes: ACSL4 or ACSBG1 or ACSL3 or ACSL1

119. (reversible) (No1)
   0.00023148 prot_O60488 [extracellular] + pmet_HMR_2955_REV [endoplasmic reticulum] -> (10Z)-heptadecenoic acid [endoplasmic reticulum] + ATP [endoplasmic reticulum] + CoA [endoplasmic reticulum]
   Genes: ACSL4

120. (reversible) (No2)
   0.00023148 prot_Q96GR2 [extracellular] + pmet_HMR_2955_REV [endoplasmic reticulum] -> (10Z)-heptadecenoic acid [endoplasmic reticulum] + ATP [endoplasmic reticulum] + CoA [endoplasmic reticulum]
   Genes: ACSBG1

121. (reversible) (No3)
   0.00023148 prot_O95573 [extracellular] + pmet_HMR_2955_REV [endoplasmic reticulum] -> (10Z)-heptadecenoic acid [endoplasmic reticulum] + ATP [endoplasmic reticulum] + CoA [endoplasmic reticulum]
   Genes: ACSL3

122. (reversible) (No4)
   0.00023148 prot_P33121 [extracellular] + pmet_HMR_2955_REV [endoplasmic reticulum] -> (10Z)-heptadecenoic acid [endoplasmic reticulum] + ATP [endoplasmic reticulum] + CoA [endoplasmic reticulum]
   Genes: ACSL1

123. (No2)
   0.0095785 prot_Q96GR2 [extracellular] + pmet_HMR_2955 [endoplasmic reticulum] -> (10Z)-heptadecenoyl-CoA [endoplasmic reticulum] + AMP [endoplasmic reticulum] + PPi [endoplasmic reticulum]
   Genes: ACSBG1

124. (No3)
   0.0095785 prot_O95573 [extracellular] + pmet_HMR_2955 [endoplasmic reticulum] -> (10Z)-heptadecenoyl-CoA [endoplasmic reticulum] + AMP [endoplasmic reticulum] + PPi [endoplasmic reticulum]
   Genes: ACSL3

125. (No4)
   0.0095785 prot_P33121 [extracellular] + pmet_HMR_2955 [endoplasmic reticulum] -> (10Z)-heptadecenoyl-CoA [endoplasmic reticulum] + AMP [endoplasmic reticulum] + PPi [endoplasmic reticulum]
   Genes: ACSL1

126. (arm)
   9-heptadecenoyl-CoA + AMP + PPi -> pmet_HMR_2956  (endoplasmic reticulum)
   Genes: ACSL4 or ACSBG1 or ACSL3 or ACSL1

127. (No1)
   0.00023148 prot_O60488 [extracellular] + pmet_HMR_2956 [endoplasmic reticulum] -> 9-heptadecylenic acid [endoplasmic reticulum] + ATP [endoplasmic reticulum] + CoA [endoplasmic reticulum]
   Genes: ACSL4

128. (reversible) (arm)
   9-heptadecylenic acid + ATP + CoA -> pmet_HMR_2956_REV  (endoplasmic reticulum)
   Genes: ACSL4 or ACSBG1 or ACSL3 or ACSL1

129. (reversible) (No1)
   0.0095785 prot_O60488 [extracellular] + pmet_HMR_2956_REV [endoplasmic reticulum] -> 9-heptadecenoyl-CoA [endoplasmic reticulum] + AMP [endoplasmic reticulum] + PPi [endoplasmic reticulum]
   Genes: ACSL4

130. (reversible) (No2)
   0.0095785 prot_Q96GR2 [extracellular] + pmet_HMR_2956_REV [endoplasmic reticulum] -> 9-heptadecenoyl-CoA [endoplasmic reticulum] + AMP [endoplasmic reticulum] + PPi [endoplasmic reticulum]
   Genes: ACSBG1

131. (reversible) (No3)
   0.0095785 prot_O95573 [extracellular] + pmet_HMR_2956_REV [endoplasmic reticulum] -> 9-heptadecenoyl-CoA [endoplasmic reticulum] + AMP [endoplasmic reticulum] + PPi [endoplasmic reticulum]
   Genes: ACSL3

132. (reversible) (No4)
   0.0095785 prot_P33121 [extracellular] + pmet_HMR_2956_REV [endoplasmic reticulum] -> 9-heptadecenoyl-CoA [endoplasmic reticulum] + AMP [endoplasmic reticulum] + PPi [endoplasmic reticulum]
   Genes: ACSL1

133. (No2)
   0.00023148 prot_Q96GR2 [extracellular] + pmet_HMR_2956 [endoplasmic reticulum] -> 9-heptadecylenic acid [endoplasmic reticulum] + ATP [endoplasmic reticulum] + CoA [endoplasmic reticulum]
   Genes: ACSBG1

134. (No3)
   0.00023148 prot_O95573 [extracellular] + pmet_HMR_2956 [endoplasmic reticulum] -> 9-heptadecylenic acid [endoplasmic reticulum] + ATP [endoplasmic reticulum] + CoA [endoplasmic reticulum]
   Genes: ACSL3

135. (No4)
   0.00023148 prot_P33121 [extracellular] + pmet_HMR_2956 [endoplasmic reticulum] -> 9-heptadecylenic acid [endoplasmic reticulum] + ATP [endoplasmic reticulum] + CoA [endoplasmic reticulum]
   Genes: ACSL1

136. (arm)
   AMP + PPi + stearoyl-CoA -> pmet_HMR_2957  (endoplasmic reticulum)
   Genes: ACSL4 or ACSBG1 or ACOT2 or ACSL3 or ACSL1

137. (No1)
   0.00023148 prot_O60488 [extracellular] + pmet_HMR_2957 [endoplasmic reticulum] -> ATP [endoplasmic reticulum] + CoA [endoplasmic reticulum] + stearate [endoplasmic reticulum]
   Genes: ACSL4

138. (reversible) (arm)
   ATP + CoA + stearate -> pmet_HMR_2957_REV  (endoplasmic reticulum)
   Genes: ACSL4 or ACSBG1 or ACOT2 or ACSL3 or ACSL1

139. (reversible) (No1)
   0.0095785 prot_O60488 [extracellular] + pmet_HMR_2957_REV [endoplasmic reticulum] -> AMP [endoplasmic reticulum] + PPi [endoplasmic reticulum] + stearoyl-CoA [endoplasmic reticulum]
   Genes: ACSL4

140. (reversible) (No2)
   0.0095785 prot_Q96GR2 [extracellular] + pmet_HMR_2957_REV [endoplasmic reticulum] -> AMP [endoplasmic reticulum] + PPi [endoplasmic reticulum] + stearoyl-CoA [endoplasmic reticulum]
   Genes: ACSBG1

141. (reversible) (No3)
   8.4175e-07 prot_P49753 [extracellular] + pmet_HMR_2957_REV [endoplasmic reticulum] -> AMP [endoplasmic reticulum] + PPi [endoplasmic reticulum] + stearoyl-CoA [endoplasmic reticulum]
   Genes: ACOT2

Subsystem: Fatty acid activation (endoplasmic reticular)